One subsystem of Path2Models BMID000000140809, a genome-scale metabolic model of Rickettsia prowazekii str. RpGvF24: 4 reactions and 3 genes.
The model assigns no subsystems; reactions are grouped by the KEGG pathway of their KEGG reaction, so a group may be only a fragment of its pathway. Arrows are two-way because the pipeline did not curate directions.

1. (S)-3-Hydroxybutanoyl-CoA hydro-lyase, EC 4.2.1.-, 4.2.1.116, 4.2.1.17, 4.2.1.55
   H2O + crotonoyl-CoA(4-) ⇌ (S)-3-hydroxybutanoyl-CoA(4-)  (intracellular)
   Genes: MA7_02675
   KEGG R03026

2. (S)-3-Hydroxybutanoyl-CoA:NAD+ oxidoreductase, EC 1.1.1.157, 1.1.1.211, 1.1.1.35
   H(+) + NADH(2-) + acetoacetyl-CoA(4-) ⇌ (S)-3-hydroxybutanoyl-CoA(4-) + NAD(+)  (intracellular)
   Genes: MA7_02675
   KEGG R01975

3. 2-oxoadipate dehydrogenase complex, EC 1.2.1.52, 1.2.4.2, 1.8.1.4, 2.3.1.61
   CoA + 2-oxoadipate(2-) + NAD(+) ⇌ NADH(2-) + CO(2) + glutaryl-CoA(5-)  (intracellular)
   Genes: MA7_00870
   KEGG R01933

4. Acetyl-CoA:acetyl-CoA C-acetyltransferase, EC 2.3.1.16, 2.3.1.9
   CoA + acetoacetyl-CoA(4-) ⇌ 2 acetyl-CoA(4-)  (intracellular)
   Genes: MA7_03560
   KEGG R00238

Subsystem: Tryptophan metabolism